Thiamine metabolism in an organism or community that the file does not name
Subsystem of model_Cauris2020 (icakin/Candidas), a genome-scale metabolic model of an organism or community that the file does not name. It holds 14 reactions and 39 genes.

1. NAD+ + Glycine + Hydrogen sulfide <=> Nicotinamide + ADP-5-ethyl-4-methylthiazole-2-carboxylate + 3 H2O (R12026__cyto), EC 2.4.2.59
   C00283_Hydrogen sulfide + C00037_Glycine + C00003_NAD+ <=> C20784_ADP-5-ethyl-4-methylthiazole-2-carboxylate + C00080_H+ + C00153_Nicotinamide + 3 C00001  (cytoplasmic)
   Genes: XP_085451391.1

2. ADP-5-ethyl-4-methylthiazole-2-carboxylate + H2O <=> 2-(2-Carboxy-4-methylthiazol-5-yl)ethyl phosphate + AMP (R10711__cyto), EC 2.4.1.252
   C20784_ADP-5-ethyl-4-methylthiazole-2-carboxylate + C00001 <=> C00020_AMP + C20247_2-(2-Carboxy-4-methylthiazol-5-yl)ethyl phosphate  (cytoplasmic)
   Genes: XP_085450476.1 or XP_085450896.1 or XP_085451234.1 or XP_085451607.1 or XP_085451816.1 or XP_085452223.1 or XP_085452712.1 or XP_085452819.1 or XP_085452828.1 or XP_085452971.1 or XP_085453213.1 or XP_085453235.1 or XP_085453727.1 or XP_085453766.1 or XP_085453771.1 or XP_085453785.1 or XP_085453996.1 or XP_085454232.1 or XP_085454233.1 or XP_085454260.1 or XP_085454714.1 or XP_085454748.1 or XP_085454783.1 or XP_085455049.1 or XP_085455138.1 or XP_085455241.1 or XP_085455513.1

3. Thiamin diphosphate + ADP <=> Thiamin triphosphate + AMP (R11319__cyto), EC 2.7.4.3
   C00008_ADP + C00068_Thiamin diphosphate <=> C00020_AMP + C03028_Thiamin triphosphate  (cytoplasmic)
   Genes: XP_085452058.1 or XP_085452661.1

4. H+ + 4-Amino-5-hydroxymethyl-2-methylpyrimidine diphosphate + 2-(2-Carboxy-4-methylthiazol-5-yl)ethyl phosphate => Diphosphate + CO2 + Thiamin monophosphate (R10712__cyto), EC 2.5.1.3
   C00080_H+ + C20247_2-(2-Carboxy-4-methylthiazol-5-yl)ethyl phosphate + C04752_4-Amino-5-hydroxymethyl-2-methylpyrimidine diphosphate => C01081_Thiamin monophosphate + C00013_Diphosphate + C00011  (cytoplasmic)
   Genes: XP_085452528.1

5. 4-Amino-5-hydroxymethyl-2-methylpyrimidine diphosphate + 4-Methyl-5-(2-phosphooxyethyl)thiazole <=> Diphosphate + Thiamin monophosphate (R03223__cyto), EC 2.5.1.3
   C00080_H+ + C04327_4-Methyl-5-(2-phosphooxyethyl)thiazole + C04752_4-Amino-5-hydroxymethyl-2-methylpyrimidine diphosphate <=> C01081_Thiamin monophosphate + C00013_Diphosphate  (cytoplasmic)
   Genes: XP_085452528.1

6. Thiamine + Orthophosphate => Thiamin monophosphate + H2O (R02135__cyto), EC 3.1.3.100, 3.1.3.1, 3.1.3.2
   C01081_Thiamin monophosphate + C00001 => C00009_Orthophosphate + C00378_Thiamine  (cytoplasmic)
   Genes: XP_085451358.1 or XP_085452803.1 or XP_085455287.1

7. ATP + Thiamine => AMP + Thiamin diphosphate (R00619__cyto), EC 2.7.6.2
   C00002_ATP + C00378_Thiamine => C00068_Thiamin diphosphate + C00020_AMP  (cytoplasmic)
   Genes: XP_085453485.1

8. Thiamine + H2O => 4-Amino-5-hydroxymethyl-2-methylpyrimidine + 5-(2-Hydroxyethyl)-4-methylthiazole + H+ (R02133__cyto), EC 3.5.99.2
   C00378_Thiamine + C00001 => C04294_5-(2-Hydroxyethyl)-4-methylthiazole + C01279_4-Amino-5-hydroxymethyl-2-methylpyrimidine + C00080_H+  (cytoplasmic)
   Genes: XP_085450857.1

9. ATP + 4-Amino-5-hydroxymethyl-2-methylpyrimidine <=> ADP + 4-Amino-2-methyl-5-(phosphooxymethyl)pyrimidine (R03471__cyto), EC 2.7.1.49
   C00002_ATP + C01279_4-Amino-5-hydroxymethyl-2-methylpyrimidine <=> C00008_ADP + C04556_4-Amino-2-methyl-5-(phosphooxymethyl)pyrimidine  (cytoplasmic)
   Genes: XP_085450857.1

10. ATP + 4-Amino-2-methyl-5-(phosphooxymethyl)pyrimidine <=> ADP + 4-Amino-5-hydroxymethyl-2-methylpyrimidine diphosphate (R04509__cyto), EC 2.7.4.7
   C00002_ATP + C04556_4-Amino-2-methyl-5-(phosphooxymethyl)pyrimidine <=> C00008_ADP + C04752_4-Amino-5-hydroxymethyl-2-methylpyrimidine diphosphate  (cytoplasmic)
   Genes: XP_085450857.1

11. Thiamin diphosphate + ADP <=> Thiamin triphosphate + AMP (R11319__mito), EC 2.7.4.3
   C00008_ADP + C00068_Thiamin diphosphate <=> C03028_Thiamin triphosphate + C00020_AMP  (mitochondria)
   Genes: XP_085452058.1 or XP_085452661.1

12. [Enzyme]-cysteine + L-Cysteine <=> [Enzyme]-S-sulfanylcysteine + L-Alanine (R07460__mito), EC 2.8.1.7
   C15811_[Enzyme]-cysteine + C00097_L-Cysteine <=> C00041_L-Alanine + C15812_[Enzyme]-S-sulfanylcysteine  (mitochondria)
   Genes: XP_085453064.1

13. NAD+ + Glycine + Protein-cysteine --> H2O + [protein]-dehydroalanine + ADP-5-ETHYL-4-methylthiazole-2-carboxylate (R10685__cyto)
   C00037_Glycine + C00003_NAD+ + M8425_Protein-L-Cysteine => C20784_ADP-5-ethyl-4-methylthiazole-2-carboxylate + C00080_H+ + C00153_Nicotinamide + M8426_protein-dehydroalanine + 3 C00001  (cytoplasmic)
   Genes: XP_085454788.1

14. Pyridoxal phosphate + L-Histidine => 4-Amino-2-methyl-5-(phosphooxymethyl)pyrimidine (R10686__cyto)
   C00018_Pyridoxal phosphate + C00135_L-Histidine => M8424_Pyrydoxal phosphate residue + C04556_4-Amino-2-methyl-5-(phosphooxymethyl)pyrimidine + M8423_Histidine residue  (cytoplasmic)
   Genes: XP_085451015.1